AGORA2 Escherichia coli EC4100B: Valine, leucine, and isoleucine metabolism
Organism: Escherichia coli EC4100B
34 reactions and 39 genes.

1. acyl-CoA dehydrogenase (Isobutiryl-CoA) (ACOADH2), EC 1.3.8.1
   2 isobutyryl-CoA(4-) + O2 -> 2 2-Methylprop-2-enoyl-CoA + 2 Water  (cytosol)
   Genes: ECOL_RS15755

2. L-2-aminohexanedioate:L-cysteine:L-valine ligase (AMP-forming, valine-inverting) (AHCVL)
   L-2-aminoadipate(1-) + 3 ATP + L-cysteine + Water + L-valine <-> 3 AMP + delta(L-2-Aminoadipyl)-L-cysteinyl-D-valine + 3 proton + 3 Diphosphate  (cytosol)
   Genes: WP_000593284.1

3. (2S)-alpha-Leucine 2,3-aminomutase (ALAM)
   L-leucine <-> (3R)-beta-Leucine  (cytosol)
   Genes: ECOL_RS10770

4. dihydroxy-acid dehydratase (2,3-dihydroxy-3-methylbutanoate) (DHAD1), EC 4.2.1.9
   (R)-2,3-Dihydroxy-3-methylbutanoate -> 3-methyl-2-oxobutanoate + Water  (cytosol)
   Genes: 945434.3.4355.peg

5. 3-methyl-2-oxobutanoate synthase (3MOBS), EC 2.3.3.13, 4.1.3.12
   3-Carboxy-3-hydroxy-4-methylpentanoate + Coenzyme A + proton <-> 3-methyl-2-oxobutanoate + Acetyl-CoA + Water  (cytosol)
   Genes: 945434.3.1993.peg

6. Valine Transaminase (VALTA), EC 2.6.1.42, 2.6.1.6
   2-Oxoglutarate + L-valine <-> 3-methyl-2-oxobutanoate + L-glutamate  (cytosol)
   Genes: 945434.3.4356_18.peg

7. Valine-pyruvate aminotransferase, reversible (VPAMTr), EC 2.6.1.66
   Pyruvate + L-valine <-> 3-methyl-2-oxobutanoate + L-alanine  (cytosol)
   Genes: 945434.3.1473.peg

8. Isoleucine Transaminase (ILETA), EC 2.6.1.42
   2-Oxoglutarate + L-isoleucine <-> 3-methyl-2-oxopentanoate + L-glutamate  (cytosol)
   Genes: 945434.3.4356_18.peg

9. 2-oxoisovalerate dehydrogenase (acylating; 3-methyl-2-oxopentanoate) (OIVD3), EC 1.2.1.25
   3-methyl-2-oxopentanoate + Coenzyme A + Nicotinamide adenine dinucleotide -> 2-methylbutanoyl-CoA(4-) + Carbon dioxide + Nicotinamide adenine dinucleotide - reduced  (cytosol)

10. (S)-2-methylbutanoyl-CoA:oxygen 2,3-oxidoreductase (ACOAD20), EC 1.3.8.1
   2 2-methylbutanoyl-CoA(4-) + O2 -> 2 2-methylcrotonoyl-CoA(4-) + 2 Water  (cytosol)
   Genes: ECOL_RS15755

11. Leucine Transaminase (LEUTA), EC 2.6.1.42, 2.6.1.6, 2.6.1.67
   2-Oxoglutarate + L-leucine <-> 4-methyl-2-oxopentanoate + L-glutamate  (cytosol)
   Genes: 945434.3.4356_18.peg

12. 2-oxoisovalerate dehydrogenase (acylating; 4-methyl-2-oxopentaoate) (OIVD1r), EC 1.2.1.25
   4-methyl-2-oxopentanoate + Coenzyme A + Nicotinamide adenine dinucleotide <-> Carbon dioxide + Isovaleryl-CoA + Nicotinamide adenine dinucleotide - reduced  (cytosol)

13. 3 hydroxyisobutyrate dehydrogenase (HIBD), EC 1.1.1.31
   3-hydroxy-2-methylpropanoate + Nicotinamide adenine dinucleotide -> 2-methyl-3-oxopropanoate + proton + Nicotinamide adenine dinucleotide - reduced  (cytosol)
   Genes: ECOL_RS0124525 or ECOL_RS03825

14. (2R,3S)-3-methylmalate:NAD+ oxidoreductase (IPMD2)
   D-erythro-3-Methylmalate + Nicotinamide adenine dinucleotide -> 2-Oxobutanoate + Carbon dioxide + Nicotinamide adenine dinucleotide - reduced  (cytosol)
   Genes: 945434.3.1994.peg

15. (S)-2-Aceto-2-hydroxybutanoate pyruvate-lyase (carboxylating) (ACHBPL), EC 2.2.1.6
   2-Oxobutanoate + Hydroxy ethyl Thiamin diphosphate <-> (S)-2-Aceto-2-hydroxybutanoate + Thiamine diphosphate  (cytosol)
   Genes: 945434.3.1360_6.peg or 945434.3.1361_7.peg or 945434.3.1987_7.peg or 945434.3.1988_6.peg or 945434.3.4357_7.peg or 945434.3.4358_6.peg

16. (S)-2-Aceto-2-hydroxybutanoate isomerase (2AHBUTI), EC 1.1.1.86, 5.4.99.3
   (S)-2-Aceto-2-hydroxybutanoate <-> (R)-3-Hydroxy-3-methyl-2-oxopentanoate  (cytosol)
   Genes: (ECOL_RS03485 or WP_000024951.1) or (ECOL_RS03485 or WP_000024951.1)

17. (R)-2,3-Dihydroxy-3-methylpentanoate:NADP+ oxidoreductase (23DHMPO), EC 1.1.1.86
   (R)-2,3-Dihydroxy-3-methylpentanoate + Nicotinamide adenine dinucleotide phosphate <-> (R)-3-Hydroxy-3-methyl-2-oxopentanoate + proton + Nicotinamide adenine dinucleotide phosphate - reduced  (cytosol)
   Genes: (WP_000024951.1 or ECOL_RS03485) or (WP_000024951.1 or ECOL_RS03485)

18. ketol-acid reductoisomerase (2-Acetolactate) (KARA2), EC 1.1.1.86
   (S)-2-Aceto-2-hydroxybutanoate + proton + Nicotinamide adenine dinucleotide phosphate - reduced <-> (R)-2,3-Dihydroxy-3-methylpentanoate + Nicotinamide adenine dinucleotide phosphate  (cytosol)
   Genes: 945434.3.4352.peg

19. Dihydroxy-acid dehydratase (2,3-dihydroxy-3-methylpentanoate) (DHAD2), EC 4.2.1.9
   (R)-2,3-Dihydroxy-3-methylpentanoate -> 3-methyl-2-oxopentanoate + Water  (cytosol)
   Genes: 945434.3.4355.peg

20. pyruvatethiamin diphosphate acetaldehydetransferase (ACLS_a), EC 2.2.1.6
   proton + Pyruvate + Thiamine diphosphate -> Carbon dioxide + Hydroxy ethyl Thiamin diphosphate  (cytosol)
   Genes: ((ECOL_RS16855 or ECOL_RS14030 or ECOL_RS03455) and (ECOL_RS14035 or ECOL_RS03460 or ECOL_RS16850 or WP_001252744.1)) or (WP_000003820.1 or ECOL_RS14195) or WP_000168480.1

21. 2-Acetolactate pyruvate-lyase (carboxylating) (ACLS_b), EC 2.2.1.6
   (S)-2-Acetolactate + Thiamine diphosphate <-> Hydroxy ethyl Thiamin diphosphate + Pyruvate  (cytosol)
   Genes: 945434.3.1360_6.peg or 945434.3.1361_7.peg or 945434.3.1987_7.peg or 945434.3.1988_6.peg or 945434.3.4357_7.peg or 945434.3.4358_6.peg

22. acetolactate synthase (ACLS), EC 2.2.1.6
   proton + 2 Pyruvate -> (S)-2-Acetolactate + Carbon dioxide  (cytosol)
   Genes: WP_000168480.1

23. (S)-2-Acetolactate isomerase (ALACI), EC 5.4.99.3, 1.1.1.86
   (S)-2-Acetolactate <-> 2-Oxo-3-hydroxyisovalerate  (cytosol)
   Genes: 945434.3.4352.peg

24. ketol-acid reductoisomerase (2,3-dihydroxy-3-methylbutanoate) (KARA3), EC 1.1.1.86
   (R)-2,3-Dihydroxy-3-methylbutanoate + Nicotinamide adenine dinucleotide phosphate <-> 2-Oxo-3-hydroxyisovalerate + proton + Nicotinamide adenine dinucleotide phosphate - reduced  (cytosol)
   Genes: 945434.3.4352.peg

25. ketol-acid reductoisomerase (2,3-dihydroxy-3-methylbutanoate) (KARA1), EC 1.1.1.86
   (R)-2,3-Dihydroxy-3-methylbutanoate + Nicotinamide adenine dinucleotide phosphate <-> (S)-2-Acetolactate + proton + Nicotinamide adenine dinucleotide phosphate - reduced  (cytosol)
   Genes: 945434.3.4352.peg

26. Lipoamide synthase (LPAMS), EC 1.2.4.1
   S-Acetyldihydrolipoamide + Thiamine diphosphate -> Hydroxy ethyl Thiamin diphosphate + lipoamide  (cytosol)
   Genes: WP_000003820.1 or ECOL_RS14195

27. 3-isopropylmalate dehydrogenase (EC 1.1.1.85) (IPMDr)
   3-Carboxy-2-hydroxy-4-methylpentanoate + Nicotinamide adenine dinucleotide <-> 3-Carboxy-4-methyl-2-oxopentanoate + proton + Nicotinamide adenine dinucleotide - reduced  (cytosol)
   Genes: 945434.3.1994.peg

28. 2-Oxo-4-methyl-3-carboxypentanoate decarboxylation (OMCDC), EC 1.1.1.85
   3-Carboxy-4-methyl-2-oxopentanoate + proton -> 4-methyl-2-oxopentanoate + Carbon dioxide  (cytosol)

29. 3-isopropylmalate dehydratase (IPPMIa), EC 4.2.1.33
   3-Carboxy-2-hydroxy-4-methylpentanoate <-> 2-Isopropylmaleate + Water  (cytosol)
   Genes: 945434.3.1995_15.peg or 945434.3.1996_16.peg

30. 2-isopropylmalate hydratase (IPPMIb), EC 4.2.1.33
   2-Isopropylmaleate + Water <-> 3-Carboxy-3-hydroxy-4-methylpentanoate  (cytosol)
   Genes: 945434.3.1995_15.peg or 945434.3.1996_16.peg

31. 2-Methylacetyl-CoA thiolase (MACCOAT), EC 2.3.1.16
   2-methylacetoacetyl-CoA(4-) + Coenzyme A -> Acetyl-CoA + Propanoyl-CoA  (cytosol)
   Genes: ECOL_RS0124530 or WP_000531936.1 or ECOL_RS03820 or WP_000438743.1 or ECOL_RS10955

32. Methylmalonyl Coenzyme A Decarboxylase (MMCD), EC 4.1.1.9
   proton + (S)-methylmalonyl-CoA(5-) -> Carbon dioxide + Propanoyl-CoA  (cytosol)
   Genes: WP_000122080.1 or ECOL_RS21680

33. (2R,3S)-2-methylmalyl-CoA hydro-lyase (2-methylfumaryl-CoA-forming) (MMCOAHL)
   L-erythro-3-Methylmalyl-CoA <-> Water + proton + Mesaconyl-CoA  (cytosol)
   Genes: ECOL_RS03825 or ECOL_RS0124525

34. methylmalonate-semialdehyde dehydrogenase (propanol) (MMSAD2), EC 1.2.1.27
   Coenzyme A + Nicotinamide adenine dinucleotide + Propanal -> proton + Nicotinamide adenine dinucleotide - reduced + Propanoyl-CoA  (cytosol)
   Genes: ECOL_RS04370

Genes: WP_000024951.1, ECOL_RS03485, 945434.3.1993.peg, 945434.3.1360_6.peg, 945434.3.1361_7.peg, 945434.3.1987_7.peg, 945434.3.1988_6.peg, 945434.3.4357_7.peg, 945434.3.4358_6.peg, WP_000168480.1, ECOL_RS16855, ECOL_RS14030, ECOL_RS03455, ECOL_RS14035, ECOL_RS03460, ECOL_RS16850, WP_001252744.1, WP_000003820.1, ECOL_RS14195, ECOL_RS15755, WP_000593284.1, 945434.3.4352.peg, ECOL_RS10770, 945434.3.4355.peg, ECOL_RS0124525, ECOL_RS03825, 945434.3.4356_18.peg, 945434.3.1994.peg, 945434.3.1995_15.peg, 945434.3.1996_16.peg, ECOL_RS0124530, WP_000531936.1, ECOL_RS03820, WP_000438743.1, ECOL_RS10955, WP_000122080.1, ECOL_RS21680, ECOL_RS04370, 945434.3.1473.peg